Glycine, serine, alanine, and threonine metabolism in Helicobacter pylori CPY1313
Subsystem of AGORA2 Helicobacter pylori CPY1313, a genome-scale metabolic model of Helicobacter pylori CPY1313, version 2.01. It holds 14 reactions and 14 genes.
Reactions are grouped by the subsystem they have in other AGORA2 strains.

1. O3-acetyl-L-serine:pyrazole 1-(2-amino-2-carboxyethyl)transferase
   O-Acetyl-L-serine + Pyrazole <-> Acetate + beta-Pyrazol-1-ylalanine + H+  (cytoplasm)
   Genes: WP_000858171.1

2. aspartate kinase, irreversible
   L-aspartate + ATP -> 4-Phospho-L-aspartate + ADP  (cytoplasm)
   Genes: 992014.3.1287.peg

3. aspartate-semialdehyde dehydrogenase, EC 1.2.1.11
   L-Aspartate 4-semialdehyde + NADP+ + phosphate <-> 4-Phospho-L-aspartate + H+ + NADPH  (cytoplasm)
   Genes: 992014.3.1247_2.peg

4. choline dehydrogenase, EC 1.1.1.-, 1.1.1.1
   Choline + NAD+ -> betaine aldehyde + H+ + NADH  (cytoplasm)
   Genes: AYS61_RS05300

5. homoserine dehydrogenase (NADH), EC 1.1.1.3
   L-homoserine + NAD+ <-> L-Aspartate 4-semialdehyde + H+ + NADH  (cytoplasm)
   Genes: 992014.3.477.peg

6. homoserine dehydrogenase (NADPH), EC 1.1.1.3
   L-homoserine + NADP+ <-> L-Aspartate 4-semialdehyde + H+ + NADPH  (cytoplasm)
   Genes: 992014.3.477.peg

7. homoserine kinase, EC 2.7.1.39
   ATP + L-homoserine -> ADP + H+ + O-phosphonato-L-homoserine(2-)  (cytoplasm)
   Genes: 992014.3.1016_6.peg

8. Threonine Synthase, EC 4.2.3.1
   H2O + O-phosphonato-L-homoserine(2-) -> phosphate + L-threonine  (cytoplasm)
   Genes: 992014.3.661.peg

9. O-carbamoyl-L-serine ammonia-lyase (decarboxylating; pyruvate-forming)
   H2O + H+ + O-Carbamoyl-L-serine <-> CO2 + 2 Ammonium + Pyruvate  (cytoplasm)
   Genes: WP_000146039.1

10. 3-Phospho-D-glycerateNAD+ 2-oxidoreductase, EC 1.1.1.95
   3-Phospho-D-glycerate + NAD+ <-> 3-phosphonatooxypyruvate(3-) + H+ + NADH  (cytoplasm)
   Genes: 992014.3.1107.peg or 992014.3.658.peg

11. Phosphoserine Transaminase, EC 2.6.1.52
   3-phosphonatooxypyruvate(3-) + L-glutamate -> 2-Oxoglutarate + O-Phospho-L-serine  (cytoplasm)
   Genes: 992014.3.378_2.peg

12. Phosphoserine Phosphatase (L-Serine), EC 3.1.3.3
   H2O + O-Phospho-L-serine -> phosphate + L-serine  (cytoplasm)
   Genes: 992014.3.331_4.peg

13. L-Serine hydro-lyase (adding homocysteine)
   Hydrogen sulfide + L-serine -> L-cysteine + H2O  (cytoplasm)
   Genes: AYS61_RS03025

14. Glycine Hydroxymethyltransferase, Reversible, EC 2.1.2.1
   L-serine + 5,6,7,8-Tetrahydrofolate <-> Glycine + H2O + 5,10-Methylenetetrahydrofolate  (cytoplasm)
   Genes: 992014.3.796.peg

Genes: WP_000858171.1, 992014.3.1247_2.peg, 992014.3.1287.peg, AYS61_RS05300, AYS61_RS03025, 992014.3.796.peg, 992014.3.477.peg, 992014.3.1016_6.peg, WP_000146039.1, 992014.3.1107.peg, 992014.3.658.peg, 992014.3.378_2.peg, 992014.3.331_4.peg, 992014.3.661.peg